Path2Models BMID000000140716: Polyketide sugar unit biosynthesis
Organism: Synechocystis sp. PCC 6803 substr. PCC-N
4 reactions and 12 genes.
The model assigns no subsystems; reactions are grouped by the KEGG pathway of their KEGG reaction, so a group may be only a fragment of its pathway. Arrows are two-way because the pipeline did not curate directions.

- H(+) + dTDP-4-dehydro-6-deoxy-L-mannose(2-) + NADPH ⇌ NADP(+) + dTDP-6-deoxy-beta-L-mannose in the intracellular. dTDP-6-deoxy-L-talose:NADP+ 4-oxidoreductase (EC 1.1.1.133, 1.1.1.134), encoded by SYNPCCN_0045 or MetaCyc_GJOT_44_MONOMER or MetaCyc_GJOT_332_MONOMER.
- dTDP-4-dehydro-6-deoxy-L-mannose(2-) ⇌ dTDP-4-dehydro-6-deoxy-alpha-D-glucose in the intracellular. dTDP-4-dehydro-6-deoxy-D-glucose 3,5-epimerase (EC 5.1.3.13), encoded by SYNPCCN_0327 or SYNPCCN_2017 or MetaCyc_GJOT_2047_MONOMER.
- H2O + dTDP-4-dehydro-6-deoxy-alpha-D-glucose ⇌ dTDP-alpha-D-glucose in the intracellular. dTDPglucose 4,6-hydro-lyase (EC 4.2.1.46), encoded by SYNPCCN_1535 or SYNPCCN_2554 or MetaCyc_GJOT_1554_MONOMER or MetaCyc_GJOT_2601_MONOMER.
- H(+) + diphosphate(3-) + dTDP-alpha-D-glucose ⇌ H(+) + dTTP(3-) + alpha-D-glucose 1-phosphate(2-) in the intracellular. dTTP:alpha-D-glucose-1-phosphate thymidylyltransferase (EC 2.7.7.24, 2.7.7.33), encoded by SYNPCCN_2251 or MetaCyc_GJOT_2293_MONOMER.

Genes: SYNPCCN_0045, MetaCyc_GJOT_44_MONOMER, MetaCyc_GJOT_332_MONOMER, SYNPCCN_0327, SYNPCCN_2017, MetaCyc_GJOT_2047_MONOMER, SYNPCCN_1535, SYNPCCN_2554, MetaCyc_GJOT_1554_MONOMER, MetaCyc_GJOT_2601_MONOMER, SYNPCCN_2251, MetaCyc_GJOT_2293_MONOMER